guanosine ribonucleotides de novo biosynthesis in an organism or community that the file does not name
Subsystem of GCA_010669225.1 (dienerlab/2026_strain_course), a genome-scale metabolic model of an organism or community that the file does not name. It holds 19 reactions and 4 genes.

1. ATP:2'-deoxy-5-hydroxymethylcytidine-5'-diphosphate phosphotransferase (rxn00107_c0), EC 2.7.4.6
   ATP + 2'-Deoxy-5-hydroxymethylcytidine-5'-diphosphate <-> ADP + 2'-Deoxy-5-hydroxymethylcytidine-5'-triphosphate  (cytosol)
   Genes: CP048627_1_386
   KEGG R00139; MetaNetX MNXR106405

2. ATP:UDP phosphotransferase (rxn00117_c0), EC 2.7.4.6
   ATP + UDP <-> ADP + UTP  (cytosol)
   Genes: CP048627_1_386
   KEGG R00156; MetaNetX MNXR101935

3. ATP:GDP phosphotransferase (rxn00237_c0), EC 2.7.4.6
   ATP + GDP <-> ADP + GTP  (cytosol)
   Genes: CP048627_1_386
   KEGG R00330; MetaNetX MNXR96119

4. ATP:nucleoside-diphosphate phosphotransferase (rxn00238_c0), EC 2.7.4.6
   ATP + NDP <-> ADP + NTP  (cytosol)
   Genes: CP048627_1_386
   KEGG R00331; MetaNetX MNXR106478

5. ATP:CDP phosphotransferase (rxn00409_c0), EC 2.7.4.6
   ATP + CDP <-> ADP + CTP  (cytosol)
   Genes: CP048627_1_386
   KEGG R00570; MetaNetX MNXR101936

6. ATP:IDP phosphotransferase (rxn00515_c0), EC 2.7.4.6
   ATP + IDP <-> ADP + ITP  (cytosol)
   Genes: CP048627_1_386
   KEGG R00722; MetaNetX MNXR101941

7. IMP:NAD+ oxidoreductase (rxn00834_c0), EC 1.1.1.205
   H2O + NAD + IMP <-> H+ + NADH + XMP  (cytosol)
   Genes: CP048627_1_652
   KEGG R01130; MetaNetX MNXR100830

8. Xanthosine-5'-phosphate:ammonia ligase (AMP-forming) (rxn00916_c0), EC 6.3.5.2
   NH3 + ATP + XMP -> PPi + 3 H+ + AMP + GMP  (cytosol)
   Genes: CP048627_1_629
   KEGG R01230; MetaNetX MNXR100383

9. ATP:GMP phosphotransferase (rxn00239_c0), EC 2.7.4.8
   H+ + ATP + GMP <-> ADP + GDP  (cytosol)
   Genes: CP048627_1_1307
   KEGG R00332; MetaNetX MNXR100144

10. Xanthosine-5'-phosphate:L-glutamine amido-ligase (AMP-forming) (rxn00917_c0), EC 6.3.5.2
   H2O + ATP + L-Glutamine + XMP -> PPi + 3 H+ + AMP + L-Glutamate + GMP  (cytosol)
   Genes: CP048627_1_629
   KEGG R01231; MetaNetX MNXR100384

11. ATP:dADP phosphotransferase (rxn00839_c0), EC 2.7.4.6
   ATP + dADP <-> ADP + dATP  (cytosol)
   Genes: CP048627_1_386
   KEGG R01137; MetaNetX MNXR101940

12. ATP:(d)GMP phosphotransferase (rxn01509_c0), EC 2.7.4.8
   H+ + ATP + dGMP <-> ADP + dGDP  (cytosol)
   Genes: CP048627_1_1307
   KEGG R02090; MetaNetX MNXR97320

13. ATP:dGDP phosphotransferase (rxn01353_c0), EC 2.7.4.6
   ATP + dGDP <-> ADP + dGTP  (cytosol)
   Genes: CP048627_1_386
   KEGG R01857; MetaNetX MNXR96118

14. ATP:dTDP phosphotransferase (rxn01512_c0), EC 2.7.4.6
   ATP + dTDP <-> ADP + TTP  (cytosol)
   Genes: CP048627_1_386
   KEGG R02093; MetaNetX MNXR101937

15. ATP:dCDP phosphotransferase (rxn01673_c0), EC 2.7.4.6
   ATP + dCDP <-> ADP + dCTP  (cytosol)
   Genes: CP048627_1_386
   KEGG R02326; MetaNetX MNXR101939

16. ATP:dUDP phosphotransferase (rxn01678_c0), EC 2.7.4.6
   ATP + dUDP <-> ADP + dUTP  (cytosol)
   Genes: CP048627_1_386
   KEGG R02331; MetaNetX MNXR101938

17. ATP:dIDP phosphotransferase (rxn02517_c0), EC 2.7.4.6
   ATP + dIDP <-> ADP + dITP  (cytosol)
   Genes: CP048627_1_386
   KEGG R03530; MetaNetX MNXR101934

18. 6-thioinosine 5'-monophosphate:NAD+ oxidoreductase (rxn11768_c0), EC 1.1.1.205
   H2O + NAD + 6-Thioinosine 5'-monophosphate <-> H+ + NADH + 6-Thioxanthine 5'-monophosphate  (cytosol)
   Genes: CP048627_1_652
   KEGG R08240; MetaNetX MNXR95106

19. 6-thioxanthine 5'-monophosphate:L-glutamine amido-ligase (AMP-forming) (rxn11772_c0), EC 6.3.5.2
   H2O + ATP + L-Glutamine + 6-Thioxanthine 5'-monophosphate -> PPi + 3 H+ + AMP + L-Glutamate + 6-Thioguanosine monophosphate  (cytosol)
   Genes: CP048627_1_629
   KEGG R08244; MetaNetX MNXR95107

Genes: CP048627_1_386, CP048627_1_1307, CP048627_1_652, CP048627_1_629